Pentose and glucuronate interconversions in Ligilactobacillus agilis
Subsystem of Lactobacillus agilis strain UMNLA1 (Tjmoutinho/Lactobacillus), a genome-scale metabolic model of Ligilactobacillus agilis. It holds 9 reactions and 11 genes.
The model file names no subsystems; reactions are grouped by the subsystem or pathway that their identifiers have in BiGG, VMH, KEGG or MetaCyc, so a group may be only a fragment of its pathway.

- L-ribulose-5-phosphate <=> D-Xylulose5-phosphate in the cytosol. L-ribulose-5-phosphate 4-epimerase (EC 5.1.3.4), encoded by 1601_._19_._peg_._1969.
- Xylose <=> D-Lyxulose in the cytosol. D-xylose aldose-ketose-isomerase (EC 5.3.1.5), encoded by 1601_._19_._peg_._1208.
- UTP + Glucose-1-phosphate <=> PPi + UDP-glucose in the cytosol. UTP:alpha-D-glucose-1-phosphate uridylyltransferase (EC 2.7.7.9), encoded by 1601_._19_._peg_._619 or 1601_._19_._peg_._773.
- H2O + 2 NAD + UDP-glucose <=> 2 NADH + 3 H+ + UDPglucuronate in the cytosol. UDP-glucose:NAD+ 6-oxidoreductase (EC 1.1.1.22), encoded by 1601_._19_._peg_._769.
- H2O + Digalacturonate <=> 2 D-Galacturonate in the cytosol. rxn05122 (EC 3.2.1.67), encoded by 1601_._19_._peg_._1736 or 1601_._19_._peg_._1737.
- L-ribulose-5-phosphate <=> L-Xylulose 5-phosphate in the cytosol. L-ribulose-5-phosphate 3-epimerase (EC 5.-.-.-, 5.1.3.1, 5.1.3.22), encoded by 1601_._19_._peg_._407.
- NADP + L-Lyxitol <=> NADPH + H+ + L-Arabinose in the cytosol. L-Arabitol:NADP+ 1-oxidoreductase (EC 1.1.1.21), encoded by 1601_._19_._peg_._1824.
- L-Arabinose <=> L-Ribulose in the cytosol. L-Arabinose aldose-ketose-isomerase (EC 5.3.1.4), encoded by 1601_._19_._peg_._500.
- L-Xylulose 1-phosphate <=> Glycerone-phosphate + Glycolaldehyde in the cytosol. L-xylulose 1-phosphate glycolaldehyde-lyase (glycerone-phosphate-forming) (EC 4.1.2.19), encoded by 1601_._19_._peg_._403.

Genes: 1601_._19_._peg_._769, 1601_._19_._peg_._1969, 1601_._19_._peg_._500, 1601_._19_._peg_._1208, 1601_._19_._peg_._619, 1601_._19_._peg_._773, 1601_._19_._peg_._1736, 1601_._19_._peg_._1737, 1601_._19_._peg_._407, 1601_._19_._peg_._1824, 1601_._19_._peg_._403